The Consensus Genome-Scale Metabolic Model of Yeast (hongzhonglu/digital_cell_course): Fatty acid ester pathway
Organism: Saccharomyces cerevisiae S288C
33 reactions and 25 genes.

- ethanol + hexanoyl-CoA <-> CoA + ethyl hexanoate in the mitochondrion. alcohol acyltransferase (hexanoyl-CoA) (EC 2.3.1.84), encoded by EHT1 or EEB1. KEGG R00627. added for FA ester pathways (PR #190)
- ethanol + octanoyl-CoA <-> CoA + ethyl octanoate in the mitochondrion. alcohol acyltransferase (octanoyl-CoA) (EC 2.3.1.84), encoded by EHT1 or EEB1. KEGG R00627. added for FA ester pathways (PR #190)
- ethanol + butanoyl-CoA <-> CoA + ethyl butanoate in the mitochondrion. alcohol acyltransferase (butyryl-CoA) (EC 2.3.1.84), encoded by EHT1 or EEB1. KEGG R00627. added for FA ester pathways (PR #190)
- acetyl-CoA + hexanol <-> CoA + hexyl acetate in the mitochondrion. alcohol acetyltransferase (hexanol) (EC 2.3.1.84), encoded by ATF2 or ATF1 or EAT1. KEGG R00627. added for FA ester pathways (PR #190)
- ethanol + decanoyl-CoA <-> CoA + ethyl decanoate in the mitochondrion. alcohol acyltransferase (decanoyl-CoA) (EC 2.3.1.84), encoded by EHT1 or EEB1. KEGG R00627. added for FA ester pathways (PR #190)
- 2-oxobutanoate + H+ -> CO2 + propanal in the cytoplasm. pyruvate decarboxylase (aldedyde-forming) (EC 4.1.1.1), encoded by PDC6 or PDC1 or PDC5. KEGG R00636. added for FA ester pathways (PR #190)
- H+ + NADH + propanal -> NAD + propanol in the cytoplasm. aldehyde dehydrogenase (1-propanol, NAD) (EC 1.1.1.-, 1.1.1.1, 1.1.1.284), encoded by ADH5 or SFA1 or ADH1. KEGG R00754. added for FA ester pathways (PR #190)
- acetyl-CoA + propanol -> CoA + propyl acetate in the cytoplasm. alcohol acetyltransferase (propanol) (EC 2.3.1.84), encoded by ATF2 or ATF1 or EAT1. added for FA ester pathways (PR #190)
- H+ + NADPH + propanal -> NADP(+) + propanol in the cytoplasm. aldehyde dehydrogenase (1-propanol, NADP) (EC 1.1.1.-, 1.1.1.2), encoded by ADH7 or YPR1 or ADH6. added for FA ester pathways (PR #190)
- H2O + NAD + propanal <-> H+ + NADH + propionate in the cytoplasm. aldehyde dehydrogenase (EC 1.2.1.5), encoded by ALD2 or ALD3 or ALD4. added for FA ester pathways (PR #190)
- H+ + NADH + propanal -> NAD + propanol in the mitochondrion. aldehyde dehydrogenase (1-propanol, NAD) (EC 1.1.1.1), encoded by ADH4 or ADH3. added for FA ester pathways (PR #190)
- H+ + NADH + methional -> NAD + methionol in the cytoplasm. aldehyde dehydrogenase (methionol, NAD) (EC 1.1.1.-, 1.1.1.1, 1.1.1.284), encoded by ADH5 or SFA1 or ADH1. KEGG R00754. added for FA ester pathways (PR #190)
- acetyl-CoA + methionol -> CoA + methionyl acetate in the cytoplasm. alcohol acetyltransferase (methionol) (EC 2.3.1.84), encoded by ATF2 or ATF1 or EAT1. added for FA ester pathways (PR #190)
- H+ + NADH + methional -> NAD + methionol in the mitochondrion. aldehyde dehydrogenase (methionol, NAD) (EC 1.1.1.1), encoded by ADH4 or ADH3. added for FA ester pathways (PR #190)
- H+ + NADPH + methional -> NADP(+) + methionol in the cytoplasm. aldehyde dehydrogenase (methionol, NADP) (EC 1.1.1.-, 1.1.1.2), encoded by ADH7 or YPR1 or ADH6. added for FA ester pathways (PR #190)
- 3-(4-hydroxyphenyl)pyruvate + H+ -> CO2 + (4-hydroxyphenyl)acetaldehyde in the cytoplasm. pyruvate decarboxylase (hydroxy-phenyl) (EC 4.1.1.1), encoded by PDC6 or PDC1 or PDC5. added for FA ester pathways (PR #190)
- H+ + NADH + (4-hydroxyphenyl)acetaldehyde -> NAD + tyrosol in the cytoplasm. aldehyde dehydrogenase (tyrosol, NAD) (EC 1.1.1.-, 1.1.1.1, 1.1.1.284), encoded by ADH5 or SFA1 or ADH1. added for FA ester pathways (PR #190)
- acetyl-CoA + tyrosol -> CoA + tyrosyl acetate in the cytoplasm. alcohol acetyltransferase (tyrosol) (EC 2.3.1.84), encoded by ATF2 or ATF1 or EAT1. added for FA ester pathways (PR #190)
- H+ + NADPH + (4-hydroxyphenyl)acetaldehyde -> NADP(+) + tyrosol in the cytoplasm. aldehyde dehydrogenase (tyrosol, NADP) (EC 1.1.1.-, 1.1.1.2), encoded by ADH7 or YPR1 or ADH6. added for FA ester pathways (PR #190)
- H+ + NADH + (4-hydroxyphenyl)acetaldehyde -> NAD + tyrosol in the mitochondrion. aldehyde dehydrogenase (tyrosol, NAD) (EC 1.1.1.1), encoded by ADH4 or ADH3. added for FA ester pathways (PR #190)
- ATP + CoA + propionate <-> AMP + diphosphate + propionyl-CoA in the peroxisome. short-chain-fatty-acid-CoA ligase (propionate) (EC 6.2.1.3), encoded by FAA1 or FAA2 or FAA3 or FAA4. added for FA ester pathways (PR #190)
- ethanol + propionyl-CoA <-> CoA + ethyl propionate in the mitochondrion. alcohol acyltransferase (propionyl-CoA) (EC 2.3.1.84), encoded by EHT1 or EEB1. added for FA ester pathways (PR #190)
- (S)-lactate + ethanol + H+ <-> H2O + ethyl (2S)-lactate in the cytoplasm. ethyl-(2S)-lactate esterase, c (EC 3.1.-.-), encoded by IAH1. Volatile esters and polyphosphate curation (PR #337)
- (R)-lactate + ethanol + H+ <-> H2O + ethyl (2R)-lactate in the cytoplasm. ethyl-(2R)-lactate esterase, c (EC 3.1.-.-), encoded by IAH1. Volatile esters and polyphosphate curation (PR #337)
- 2 ethanol + 2 H+ + succinate <-> 2 H2O + diethyl succinate in the cytoplasm. diethyl-succinate esterase, c (EC 3.1.-.-), encoded by IAH1. Volatile esters and polyphosphate curation (PR #337)
- ethanol + H+ + succinate <-> H2O + monoethyl succinate in the cytoplasm. monoethyl-succinate esterase, c (EC 3.1.-.-), encoded by IAH1. Volatile esters and polyphosphate curation (PR #337)
- ethanol + H+ + Benzoate <-> H2O + ethyl benzoate in the cytoplasm. ethyl-benzoate esterase, c (EC 3.1.-.-), encoded by IAH1. Volatile esters and polyphosphate curation (PR #337)
- ethanol + H+ + pyruvate <-> H2O + ethyl pyruvate in the cytoplasm. ethyl-pyruvate esterase, c (EC 3.1.-.-), encoded by IAH1. Volatile esters and polyphosphate curation (PR #337)
- acetate + H+ + benzyl alcohol <-> H2O + benzyl acetate in the cytoplasm. benzyl-acetate esterase, c (EC 3.1.-.-), encoded by IAH1. Volatile esters and polyphosphate curation (PR #337)
- H2O + isobutyraldehyde + NAD <-> 2 H+ + NADH + isobutyrate in the cytoplasm. isobutyraldehyde dehydrogenase, c (EC 1.2.1.3), encoded by ALD4 or ALD6. KEGG R00538. Volatile esters and polyphosphate curation (PR #337)
- ethanol + H+ + isobutyrate <-> H2O + ethyl isobutyrate in the cytoplasm. ethyl-isobutyrate esterase, c (EC 3.1.-.-), encoded by IAH1. Volatile esters and polyphosphate curation (PR #337)
- 2-methylbutanal + H2O + NAD <-> 2 H+ + NADH + 2-methylbutyrate in the cytoplasm. 2-methylbutanal dehydrogenase, c (EC 1.2.1.3), encoded by ALD4 or ALD6. KEGG R00538. Volatile esters and polyphosphate curation (PR #337)
- ethanol + H+ + 2-methylbutyrate <-> H2O + ethyl 2-methylbutyrate in the cytoplasm. ethyl-2-methylbutyrate esterase, c (EC 3.1.-.-), encoded by IAH1. Volatile esters and polyphosphate curation (PR #337)

Genes: EHT1, EEB1, ATF2, ATF1, EAT1, PDC6, PDC1, PDC5, ADH5, SFA1, ADH1, ADH4, ADH3, ADH7, YPR1, ADH6, ALD2, ALD3, ALD4, FAA1, FAA2, FAA3, FAA4, IAH1, ALD6